UMP biosynthesis I in an organism or community that the file does not name
Subsystem of gapseq_com (YunliEricHsieh/IMIC), a genome-scale metabolic model of an organism or community that the file does not name. It holds 14 reactions and 18 genes.
The model file names no subsystems; reactions are grouped by the subsystem or pathway that their identifiers have in BiGG, VMH, KEGG or MetaCyc, so a group may be only a fragment of its pathway.

1. 5-fluorouridine monophosphate:diphosphate phospho-alpha-D-ribosyl-transferase (MNXR190472_c8)
   PRPP-c0 + 5-FU-c0 → PPi-c0 + 5-Fluorouridine monophosphate-c0  (c 8)
   Genes: HLX50_03260 or HLX50_14990 or HLX50_20295 or HLX50_22670

2. L-Glutamine amidohydrolase (MNXR100030_c8)
   L-Glutamine-c0 + H2O-c0 → NH3-c0 + L-Glutamate-c0  (c 8)

3. R07641 (MNXR96486_c8)
   2 ATP-c0 + H2CO3-c0 + NH3-c0 → 2 H+-c0 + Carbamoylphosphate-c0 + 2 ADP-c0 + Phosphate-c0  (c 8)
   Genes: HLX50_10105

4. carbamoyl-phosphate:L-aspartate carbamoyltransferase (MNXR192558_c8)
   L-Aspartate-c0 + Carbamoylphosphate-c0 → H+-c0 + N-Carbamoyl-L-aspartate-c0 + Phosphate-c0  (c 8)
   Genes: HLX50_04935

5. orotidine-5'-phosphate carboxy-lyase (UMP-forming) (MNXR188594_c8)
   H+-c0 + Orotidylic acid-c0 → UMP-c0 + CO2-c0  (c 8)
   Genes: HLX50_01105

6. carbamoyl-phosphate:L-aspartate carbamoyltransferase (MNXR192558_c8_r)
   H+-c0 + N-Carbamoyl-L-aspartate-c0 + Phosphate-c0 → L-Aspartate-c0 + Carbamoylphosphate-c0  (c 8)
   Genes: HLX50_10965

7. (S)-dihydroorotate amidohydrolase (MNXR97428_c8_r)
   H+-c0 + N-Carbamoyl-L-aspartate-c0 → S-Dihydroorotate-c0 + H2O-c0  (c 8)
   Genes: HLX50_11870

8. (S)-dihydroorotate amidohydrolase (MNXR97428_c8)
   S-Dihydroorotate-c0 + H2O-c0 → H+-c0 + N-Carbamoyl-L-aspartate-c0  (c 8)
   Genes: HLX50_01315 or HLX50_08790 or HLX50_21035

9. (S)-dihydroorotate:quinone oxidoreductase (MNXR97418_c8)
   Ubiquinone-8-c0 + S-Dihydroorotate-c0 → Ubiquinol-8-c0 + Orotate-c0  (c 8)
   Genes: HLX50_03260 or HLX50_14990 or HLX50_20295 or HLX50_22670

10. Orotidine-5'-phosphate:diphosphate phospho-alpha-D-ribosyl-transferase (MNXR188600_c8)
   PRPP-c0 + Orotate-c0 → H+-c0 + PPi-c0 + Orotidylic acid-c0  (c 8)
   Genes: HLX50_10080

11. dihydro or otate dehydrogenase (MNXR137644_c8)
   Menaquinone 7-c0 + S-Dihydroorotate-c0 → Orotate-c0 + mql7-c0  (c 8)
   Genes: HLX50_09400

12. dihydro or otate dehydrogenase (MNXR137645_c8)
   S-Dihydroorotate-c0 + methylmenaquinone 7-c0 → Orotate-c0 + methymenaquinol 7-c0  (c 8)
   Genes: HLX50_12115

13. (S)-dihydroorotate:quinone oxidoreductase (MNXR137904_c8)
   S-Dihydroorotate-c0 + Chinone-c0 → Orotate-c0 + Quinol-c0  (c 8)
   Genes: HLX50_11870

14. hydrogen-carbonate:L-glutamine amido-ligase (ADP-forming, carbamate-phosphorylating) (MNXR96485_c8)
   2 ATP-c0 + L-Glutamine-c0 + H2CO3-c0 + H2O-c0 → 2 H+-c0 + Carbamoylphosphate-c0 + 2 ADP-c0 + L-Glutamate-c0 + Phosphate-c0  (c 8)
   Genes: HLX50_09775 or HLX50_11705 or HLX50_18945